Peroxisome - Arthrobacter sp. Hiyo4
KEGG pathway arty04146
Organism: Arthrobacter sp. Hiyo4 (Prokaryotes > Bacteria > Actinomycetota > Arthrobacter)
Projected from a reference pathway through KEGG orthologs, so not all of it need apply to this organism.
Class: Cellular Processes > Transport and catabolism

Genes:
  AHiyo4_23820: acyl-coenzyme
  AHiyo4_14090: long-chain-fatty-acid--CoA ligase FadD15 [K01897; EC 6.2.1.3]
  AHiyo4_18650: long-chain-fatty-acid--CoA ligase FadD15 [K01897; EC 6.2.1.3]
  AHiyo4_38390: vegetative catalase [K03781; EC 1.11.1.6]
  AHiyo4_23030: superoxide dismutase [Mn] [K04564; EC 1.15.1.1]
